A KEGG organism pathway
Organism: Candidatus Arthromitus sp. SFB-mouse-Japan (Prokaryotes > Bacteria > Clostridia > Neoarthromitus)
Projected from a reference pathway through KEGG orthologs, so not all of it need apply to this organism.

## Reactions
- UDP-N-acetyl-alpha-D-glucosamine => UDP-N-acetyl-3-(1-carboxyvinyl)-D-glucosamine. Phosphoenolpyruvate + UDP-N-acetyl-alpha-D-glucosamine <=> UDP-N-acetyl-3-(1-carboxyvinyl)-D-glucosamine + Orthophosphate (R00660, EC 2.5.1.7). Catalysed by UDP-N-acetylglucosamine 1-carboxyvinyltransferase: SFBM_1275, SFBM_1493.
- UDP-N-acetyl-3-(1-carboxyvinyl)-D-glucosamine => UDP-N-acetylmuramate. UDP-N-acetylmuramate + NAD+ <=> UDP-N-acetyl-3-(1-carboxyvinyl)-D-glucosamine + NADH + H+ (R03191, EC 1.3.1.98). Catalysed by UDP-N-acetylmuramate dehydrogenase: SFBM_0076.
- UDP-N-acetylmuramate => UDP-N-acetylmuramoyl-L-alanine. ATP + UDP-N-acetylmuramate + L-Alanine <=> ADP + Orthophosphate + UDP-N-acetylmuramoyl-L-alanine (R03193, EC 6.3.2.8). Catalysed by UDP-N-acetylmuramate--alanine ligase: SFBM_1457.
- UDP-N-acetylmuramoyl-L-alanine => UDP-N-acetylmuramoyl-L-alanyl-D-glutamate. ATP + UDP-N-acetylmuramoyl-L-alanine + D-Glutamate <=> ADP + Orthophosphate + UDP-N-acetylmuramoyl-L-alanyl-D-glutamate (R02783, EC 6.3.2.9). Catalysed by UDP-N-acetylmuramoylalanine--D-glutamate ligase: SFBM_1428.
- UDP-N-acetylmuramoyl-L-alanyl-gamma-D-glutamyl-L-lysine + D-Alanyl-D-alanine => UDPMurNAc(oyl-L-Ala-D-gamma-Glu-L-Lys-D-Ala-D-Ala). ATP + UDP-N-acetylmuramoyl-L-alanyl-gamma-D-glutamyl-L-lysine + D-Alanyl-D-alanine <=> ADP + Orthophosphate + UDPMurNAc(oyl-L-Ala-D-gamma-Glu-L-Lys-D-Ala-D-Ala) (R04573, EC 6.3.2.10). Catalysed by UDP-N-acetylmuramoyl-tripeptide--D-alanyl-D-alanine ligase: SFBM_0898.
- UDPMurNAc(oyl-L-Ala-D-gamma-Glu-L-Lys-D-Ala-D-Ala) + di-trans,poly-cis-Undecaprenyl phosphate => MurAc(oyl-L-Ala-D-gamma-Glu-L-Lys-D-Ala-D-Ala)-diphospho-undecaprenol. UDPMurNAc(oyl-L-Ala-D-gamma-Glu-L-Lys-D-Ala-D-Ala) + di-trans,poly-cis-Undecaprenyl phosphate <=> UMP + MurAc(oyl-L-Ala-D-gamma-Glu-L-Lys-D-Ala-D-Ala)-diphospho-undecaprenol (R05629, EC 2.7.8.13). Catalysed by phospho-N-acetylmuramoyl-pentapeptide-transferase: SFBM_0897.
- MurAc(oyl-L-Ala-D-gamma-Glu-L-Lys-D-Ala-D-Ala)-diphospho-undecaprenol => Undecaprenyl-diphospho-N-acetylmuramoyl-(N-acetylglucosamine)-L-alanyl-gamma-D-glutamyl-L-lysyl-D-alanyl-D-alanine. MurAc(oyl-L-Ala-D-gamma-Glu-L-Lys-D-Ala-D-Ala)-diphospho-undecaprenol + UDP-N-acetyl-alpha-D-glucosamine <=> Undecaprenyl-diphospho-N-acetylmuramoyl-(N-acetylglucosamine)-L-alanyl-gamma-D-glutamyl-L-lysyl-D-alanyl-D-alanine + UDP (R05662, EC 2.4.1.227). Catalysed by UDP-N-acetylglucosamine--N-acetylmuramyl-(pentapeptide) pyrophosphoryl-undecaprenol N-acetylglucosamine transferase: murG (SFBM_0505).
- Undecaprenyl-diphospho-N-acetylmuramoyl-(N-acetylglucosamine)-L-alanyl-gamma-D-glutamyl-L-lysyl-D-alanyl-D-alanine => Undecaprenyl-diphospho-N-acetylmuramoyl-(N-acetylglucosamine)-L-alanyl-D-isoglutaminyl-L-lysyl-D-alanyl-D-alanine. ATP + Undecaprenyl-diphospho-N-acetylmuramoyl-(N-acetylglucosamine)-L-alanyl-gamma-D-glutamyl-L-lysyl-D-alanyl-D-alanine + Ammonia <=> ADP + Orthophosphate + Undecaprenyl-diphospho-N-acetylmuramoyl-(N-acetylglucosamine)-L-alanyl-D-isoglutaminyl-L-lysyl-D-alanyl-D-alanine (R05030, EC 6.3.5.13). Catalysed by lipid II isoglutaminyl synthase (glutamine-hydrolysing): SFBM_1239; lipid II isoglutaminyl synthase (glutamine-hydrolysing): SFBM_1238.
- UDP-N-acetylmuramoyl-L-alanyl-D-glutamate => UDP-N-acetylmuramoyl-L-alanyl-gamma-D-glutamyl-meso-2,6-diaminopimelate. ATP + UDP-N-acetylmuramoyl-L-alanyl-D-glutamate + meso-2,6-Diaminoheptanedioate <=> ADP + Orthophosphate + UDP-N-acetylmuramoyl-L-alanyl-gamma-D-glutamyl-meso-2,6-diaminopimelate (R02788, EC 6.3.2.13). Catalysed by UDP-N-acetylmuramoyl-L-alanyl-D-glutamate--2,6-diaminopimelate ligase: SFBM_0899.
- UDP-N-acetylmuramoyl-L-alanyl-gamma-D-glutamyl-meso-2,6-diaminopimelate + D-Alanyl-D-alanine => UDP-N-acetylmuramoyl-L-alanyl-D-glutamyl-6-carboxy-L-lysyl-D-alanyl-D-alanine. ATP + UDP-N-acetylmuramoyl-L-alanyl-gamma-D-glutamyl-meso-2,6-diaminopimelate + D-Alanyl-D-alanine <=> ADP + Orthophosphate + UDP-N-acetylmuramoyl-L-alanyl-D-glutamyl-6-carboxy-L-lysyl-D-alanyl-D-alanine (R04617, EC 6.3.2.10). Catalysed by UDP-N-acetylmuramoyl-tripeptide--D-alanyl-D-alanine ligase: SFBM_0898.
- UDP-N-acetylmuramoyl-L-alanyl-D-glutamyl-6-carboxy-L-lysyl-D-alanyl-D-alanine + di-trans,poly-cis-Undecaprenyl phosphate => Undecaprenyl-diphospho-N-acetylmuramoyl-L-alanyl-D-glutamyl-meso-2,6-diaminopimeloyl-D-alanyl-D-alanine. UDP-N-acetylmuramoyl-L-alanyl-D-glutamyl-6-carboxy-L-lysyl-D-alanyl-D-alanine + di-trans,poly-cis-Undecaprenyl phosphate <=> UMP + Undecaprenyl-diphospho-N-acetylmuramoyl-L-alanyl-D-glutamyl-meso-2,6-diaminopimeloyl-D-alanyl-D-alanine (R05630, EC 2.7.8.13). Catalysed by phospho-N-acetylmuramoyl-pentapeptide-transferase: SFBM_0897.
- Undecaprenyl-diphospho-N-acetylmuramoyl-L-alanyl-D-glutamyl-meso-2,6-diaminopimeloyl-D-alanyl-D-alanine => Undecaprenyl-diphospho-N-acetylmuramoyl-(N-acetylglucosamine)-L-alanyl-D-glutamyl-meso-2,6-diaminopimeloyl-D-alanyl-D-alanine. Undecaprenyl-diphospho-N-acetylmuramoyl-L-alanyl-D-glutamyl-meso-2,6-diaminopimeloyl-D-alanyl-D-alanine + UDP-N-acetyl-alpha-D-glucosamine <=> Undecaprenyl-diphospho-N-acetylmuramoyl-(N-acetylglucosamine)-L-alanyl-D-glutamyl-meso-2,6-diaminopimeloyl-D-alanyl-D-alanine + UDP (R05032, EC 2.4.1.227). Catalysed by UDP-N-acetylglucosamine--N-acetylmuramyl-(pentapeptide) pyrophosphoryl-undecaprenol N-acetylglucosamine transferase: murG.
- UDP-N-acetyl-3-(1-carboxyvinyl)-D-glucosamine => UDP-N-acetylmuramate. UDP-N-acetylmuramate + NADP+ <=> UDP-N-acetyl-3-(1-carboxyvinyl)-D-glucosamine + NADPH + H+ (R03192, EC 1.3.1.98). Catalysed by UDP-N-acetylmuramate dehydrogenase: SFBM_0076.
- D-Alanine <=> D-Alanyl-D-alanine. ATP + 2 D-Alanine <=> ADP + Orthophosphate + D-Alanyl-D-alanine (R01150, EC 6.3.2.4). Catalysed by D-alanine-D-alanine ligase: SFBM_1306.
- trans,trans-Farnesyl diphosphate => di-trans,poly-cis-Undecaprenyl diphosphate. trans,trans-Farnesyl diphosphate + 8 Isopentenyl diphosphate <=> di-trans,poly-cis-Undecaprenyl diphosphate + 8 Diphosphate (R06447, EC 2.5.1.31). Catalysed by undecaprenyl diphosphate synthase: SFBM_0722.
- di-trans,poly-cis-Undecaprenyl diphosphate => di-trans,poly-cis-Undecaprenyl phosphate. di-trans,poly-cis-Undecaprenyl diphosphate + H2O <=> di-trans,poly-cis-Undecaprenyl phosphate + Orthophosphate (R05627, EC 3.6.1.27). Catalysed by undecaprenyl-diphosphatase: SFBM_1235.

## Other genes on the map
- mrcB (SFBM_0876): membrane carboxypeptidase MrcB [K05366; EC 2.4.99.28, 3.4.16.4]
- SFBM_0073: cell cycle protein, FtsW/RodA/SpoVE family [K03588; EC 2.4.99.28]
- SFBM_0896: cell division protein FtsW [K03588; EC 2.4.99.28]
- SFBM_0420: rod shape-determining protein RodA/FtsW/SpoVE [K05837; EC 2.4.99.28]
- SFBM_0416: penicillin-binding protein [K05515; EC 3.4.16.4]
- SFBM_0900: stage V sporulation protein D [K08384]
- SFBM_0074: peptidoglycan glycosyltransferase [K05364]
- SFBM_0586: D-alanyl-D-alanine carboxypeptidase [K07258; EC 3.4.16.4]
- SFBM_1124: D-alanyl-D-alanine carboxypeptidase [K07258; EC 3.4.16.4]
- SFBM_0517: penicillin-binding protein, 1A family [K04478; EC 2.4.99.28]

This pathway is Peptidoglycan biosynthesis - Candidatus Arthromitus sp. SFB-mouse-Japan.
KEGG pathway asf00550
Class: Metabolism > Glycan biosynthesis and metabolism

Peptidoglycan is a macromolecule made of long aminosugar strands cross-linked by short peptides. It forms the cell wall in bacteria surrounding the cytoplasmic membrane. The glycan strands are typically comprised of repeating N-acetylglucosamine (GlcNAc) and N-acetylmuramic acid (MurNAc) disaccharides. Each MurNAc is linked to a peptide of three to five amino acid residues. Disaccharide subunits are first assembled on the cytoplasmic side of the bacterial membrane on a polyisoprenoid anchor (lipid I and II). Polymerization of disaccharide subunits by transglycosylases and cross-linking of glycan strands by transpeptidases occur on the other side of the membrane. Bacterial cell wall biosynthesis inhibitors form a major class of antibiotics.
